Pathway: Biosynthesis of secondary metabolites - Parageobacillus thermoglucosidasius DSM 2542 (part 3 of 3)
KEGG pathway ptl01110
Organism: Parageobacillus thermoglucosidasius DSM 2542 (Prokaryotes > Bacteria > Bacilli > Parageobacillus)
Derived from the reference map by orthology, which does not show that the pathway is active here.

## Further reactions
ADP <=> ATP. ATP + NDP <=> ADP + Nucleoside triphosphate (R00331, EC 2.7.4.6). Catalysed by nucleoside-diphosphate kinase: AOT13_15600.
L-Ornithine <=> L-Glutamate 5-semialdehyde. L-Ornithine + 2-Oxoglutarate <=> L-Glutamate 5-semialdehyde + L-Glutamate (R00667, EC 2.6.1.13). Catalysed by ornithine--oxo-acid transaminase: rocD (AOT13_06970).
L-Glutamate 5-semialdehyde <=> L-Glutamyl 5-phosphate. L-Glutamate 5-semialdehyde + Orthophosphate + NADP+ <=> L-Glutamyl 5-phosphate + NADPH + H+ (R03313, EC 1.2.1.41). Catalysed by glutamate-5-semialdehyde dehydrogenase: proA (AOT13_15055).
N-Acetyl-L-glutamate 5-semialdehyde <=> N-Acetyl-L-glutamate 5-phosphate. N-Acetyl-L-glutamate 5-semialdehyde + Orthophosphate + NADP+ <=> N-Acetyl-L-glutamate 5-phosphate + NADPH + H+ (R03443, EC 1.2.1.38). Catalysed by N-acetyl-gamma-glutamyl-phosphate reductase: AOT13_07255.
S-Adenosylmethioninamine + Putrescine <=> Spermidine. S-Adenosylmethioninamine + Putrescine <=> 5'-Methylthioadenosine + Spermidine (R01920, EC 2.5.1.16). Catalysed by spermidine synthase: AOT13_03545, AOT13_12595.
sn-Glycerol 3-phosphate <=> Glycerone phosphate. sn-Glycerol 3-phosphate + NAD+ <=> Glycerone phosphate + NADH + H+ (R00842, EC 1.1.1.94). Catalysed by glycerol-3-phosphate dehydrogenase (NAD(P)+): gpsA (AOT13_15650).
sn-Glycerol 3-phosphate <=> Glycerone phosphate. sn-Glycerol 3-phosphate + NADP+ <=> Glycerone phosphate + NADPH + H+ (R00844, EC 1.1.1.94). Catalysed by glycerol-3-phosphate dehydrogenase (NAD(P)+): gpsA.
sn-Glycerol 3-phosphate <=> Glycerone phosphate. sn-Glycerol 3-phosphate + FAD <=> Glycerone phosphate + FADH2 (R00848, EC 1.1.5.3). Catalysed by glycerol-3-phosphate dehydrogenase: AOT13_15335.
sn-Glycerol 3-phosphate <=> 1-Acyl-sn-glycerol 3-phosphate. Acyl phosphate + sn-Glycerol 3-phosphate <=> 1-Acyl-sn-glycerol 3-phosphate + Orthophosphate (R12241, EC 2.3.1.275). Catalysed by acyl phosphate:glycerol-3-phosphate acyltransferase: AOT13_12175.
D-Ribulose 5-phosphate <=> D-Xylulose 5-phosphate (R01529, EC 5.1.3.1). Catalysed by ribulose-phosphate 3-epimerase: AOT13_08875.
2-Polyprenyl-6-methoxy-1,4-benzoquinone <=> 2-Polyprenyl-3-methyl-6-methoxy-1,4-benzoquinone. 2-Polyprenyl-6-methoxy-1,4-benzoquinone + S-Adenosyl-L-methionine <=> 2-Polyprenyl-3-methyl-6-methoxy-1,4-benzoquinone + S-Adenosyl-L-homocysteine (R08774). Catalysed by demethylmenaquinone methyltransferase / 2-methoxy-6-polyprenyl-1,4-benzoquinol methylase: AOT13_15610.
D-Fructose 6-phosphate <=> D-Fructose 1,6-bisphosphate. ATP + D-Fructose 6-phosphate <=> ADP + D-Fructose 1,6-bisphosphate (R00756, EC 2.7.1.11). Catalysed by 6-phosphofructokinase 1: AOT13_18150.
D-Fructose 1,6-bisphosphate <=> Glycerone phosphate + D-Glyceraldehyde 3-phosphate (R01068, EC 4.1.2.13). Catalysed by fructose-bisphosphate aldolase, class II: AOT13_03635.
D-Glyceraldehyde 3-phosphate <=> Glycerone phosphate (R01015, EC 5.3.1.1). Catalysed by triosephosphate isomerase (TIM): tpiA (AOT13_00750).
D-Glyceraldehyde 3-phosphate <=> 3-Phospho-D-glyceroyl phosphate. D-Glyceraldehyde 3-phosphate + Orthophosphate + NAD+ <=> 3-Phospho-D-glyceroyl phosphate + NADH + H+ (R01061, EC 1.2.1.12, 1.2.1.59). Catalysed by glyceraldehyde 3-phosphate dehydrogenase (phosphorylating): AOT13_00760; glyceraldehyde-3-phosphate dehydrogenase (NAD(P)+) (phosphorylating): AOT13_18085.
D-Glyceraldehyde 3-phosphate <=> 3-Phospho-D-glyceroyl phosphate. D-Glyceraldehyde 3-phosphate + Orthophosphate + NADP+ <=> 3-Phospho-D-glyceroyl phosphate + NADPH + H+ (R01063, EC 1.2.1.59). Catalysed by glyceraldehyde-3-phosphate dehydrogenase (NAD(P)+) (phosphorylating): AOT13_18085.
D-Glyceraldehyde 3-phosphate + D-Fructose 6-phosphate <=> D-Erythrose 4-phosphate + D-Xylulose 5-phosphate. D-Fructose 6-phosphate + D-Glyceraldehyde 3-phosphate <=> D-Erythrose 4-phosphate + D-Xylulose 5-phosphate (R01067, EC 2.2.1.1). Catalysed by transketolase: AOT13_09745.
D-Glyceraldehyde 3-phosphate + Sedoheptulose 7-phosphate <=> D-Xylulose 5-phosphate + D-Ribose 5-phosphate. Sedoheptulose 7-phosphate + D-Glyceraldehyde 3-phosphate <=> D-Ribose 5-phosphate + D-Xylulose 5-phosphate (R01641, EC 2.2.1.1). Catalysed by transketolase: AOT13_09745.
D-Ribose 5-phosphate <=> 5-Phospho-alpha-D-ribose 1-diphosphate. ATP + D-Ribose 5-phosphate <=> AMP + 5-Phospho-alpha-D-ribose 1-diphosphate (R01049, EC 2.7.6.1). Catalysed by ribose-phosphate pyrophosphokinase: AOT13_02795.
D-Ribose 5-phosphate <=> D-Ribulose 5-phosphate (R01056, EC 5.3.1.6). Catalysed by ribose 5-phosphate isomerase B: AOT13_03735.
D-Glyceraldehyde 3-phosphate + Sedoheptulose 7-phosphate <=> D-Erythrose 4-phosphate + D-Fructose 6-phosphate. Sedoheptulose 7-phosphate + D-Glyceraldehyde 3-phosphate <=> D-Erythrose 4-phosphate + D-Fructose 6-phosphate (R08575, EC 2.2.1.2). Catalysed by transaldolase: AOT13_03640.
D-Fructose 6-phosphate <=> D-Fructose 1,6-bisphosphate. D-Fructose 1,6-bisphosphate + H2O <=> D-Fructose 6-phosphate + Orthophosphate (R00762, EC 3.1.3.11). Catalysed by fructose-1,6-bisphosphatase II: glpX (AOT13_03650).
L-2-Aminoadipate <=> 2-Oxoadipate. L-2-Aminoadipate + 2-Oxoglutarate <=> 2-Oxoadipate + L-Glutamate (R01939, EC 2.6.1.39). Catalysed by 2-aminoadipate transaminase: AOT13_14345.
2-Oxoadipate <=> Glutaryl-CoA. 2-Oxoadipate + CoA + NAD+ <=> Glutaryl-CoA + CO2 + NADH + H+ (R01933, EC 1.2.1.-). Catalysed by dihydrolipoyl dehydrogenase: AOT13_08295, AOT13_14850, AOT13_16345; 2-oxoglutarate dehydrogenase E2 component (dihydrolipoamide succinyltransferase): AOT13_08120.
Indole <=> L-Tryptophan. L-Serine + Indole <=> L-Tryptophan + H2O (R00674, EC 4.2.1.20). Catalysed by tryptophan synthase alpha chain: AOT13_15550; tryptophan synthase beta chain: AOT13_15555.
S-Adenosyl-L-methionine <=> S-Adenosylmethioninamine. S-Adenosyl-L-methionine + H+ <=> S-Adenosylmethioninamine + CO2 (R00178, EC 4.1.1.50). Catalysed by S-adenosylmethionine decarboxylase: AOT13_18075.
2,3,4,5-Tetrahydrodipicolinate <=> N-Acetyl-L-2-amino-6-oxopimelate. 2,3,4,5-Tetrahydrodipicolinate + Acetyl-CoA + H2O <=> N-Acetyl-L-2-amino-6-oxopimelate + CoA (R04364, EC 2.3.1.89). Catalysed by tetrahydrodipicolinate N-acetyltransferase: AOT13_08220.
L-Arginine <=> Urea + L-Ornithine. L-Arginine + H2O <=> L-Ornithine + Urea (R00551, EC 3.5.3.1). Catalysed by arginase: AOT13_02130.
L-Arginine <=> Agmatine. L-Arginine <=> Agmatine + CO2 (R00566, EC 4.1.1.19). Catalysed by arginine decarboxylase: AOT13_08325.
Agmatine <=> Putrescine. Agmatine + H2O <=> Putrescine + Urea (R01157, EC 3.5.3.11). Catalysed by agmatinase: AOT13_03550, AOT13_11310.
Propanoyl-CoA <=> (S)-Methylmalonyl-CoA. ATP + Propanoyl-CoA + HCO3- <=> ADP + Orthophosphate + (S)-Methylmalonyl-CoA (R01859, EC 6.4.1.3). Catalysed by propionyl-CoA carboxylase beta subunit: AOT13_16250.
Prephenate <=> 3-(4-Hydroxyphenyl)pyruvate. Prephenate + NAD+ <=> 3-(4-Hydroxyphenyl)pyruvate + CO2 + NADH + H+ (R01728, EC 1.3.1.12). Catalysed by prephenate dehydrogenase: AOT13_15540.
Isocitrate <=> Oxalosuccinate. Isocitrate + NADP+ <=> Oxalosuccinate + NADPH + H+ (R01899, EC 1.1.1.42). Catalysed by isocitrate dehydrogenase: AOT13_18120.
Oxalosuccinate <=> 2-Oxoglutarate. Oxalosuccinate <=> 2-Oxoglutarate + CO2 (R00268, EC 1.1.1.42). Catalysed by isocitrate dehydrogenase: AOT13_18120.
(S)-Malate <=> Oxaloacetate. (S)-Malate + Quinone <=> Oxaloacetate + Hydroquinone (R00361, EC 1.1.5.4). Catalysed by malate dehydrogenase (quinone): AOT13_05340.
(S)-Malate <=> Fumarate. (S)-Malate <=> Fumarate + H2O (R01082, EC 4.2.1.2). Catalysed by fumarate hydratase, class I: AOT13_05645.
D-Glucose 1-phosphate <=> alpha-D-Glucose 6-phosphate (R00959, EC 5.4.2.2). Catalysed by phosphoglucomutase: AOT13_06360; phosphomannomutase / phosphoglucomutase: AOT13_12380.
alpha-D-Glucose 6-phosphate <=> beta-D-Glucose 6-phosphate (R02739, EC 5.3.1.9). Catalysed by glucose-6-phosphate isomerase: AOT13_00055, AOT13_07035.
beta-D-Glucose 6-phosphate <=> D-Glucono-1,5-lactone 6-phosphate. beta-D-Glucose 6-phosphate + NADP+ <=> D-Glucono-1,5-lactone 6-phosphate + NADPH + H+ (R02736, EC 1.1.1.363, 1.1.1.49). Catalysed by glucose-6-phosphate 1-dehydrogenase: AOT13_07045, AOT13_16220.
6-Phospho-D-gluconate <=> D-Ribulose 5-phosphate. 6-Phospho-D-gluconate + NADP+ <=> D-Ribulose 5-phosphate + CO2 + NADPH + H+ (R01528, EC 1.1.1.44). Catalysed by 6-phosphogluconate dehydrogenase: AOT13_07040, AOT13_16230.
6-Phospho-D-gluconate <=> D-Ribulose 5-phosphate. 6-Phospho-D-gluconate + NAD+ <=> D-Ribulose 5-phosphate + CO2 + NADH + H+ (R10221, EC 1.1.1.343). Catalysed by 6-phosphogluconate dehydrogenase: AOT13_07040, AOT13_16230.
beta-D-Glucose 6-phosphate <=> D-Glucono-1,5-lactone 6-phosphate. beta-D-Glucose 6-phosphate + NAD+ <=> D-Glucono-1,5-lactone 6-phosphate + NADH + H+ (R10907, EC 1.1.1.363). Catalysed by glucose-6-phosphate 1-dehydrogenase: AOT13_07045, AOT13_16220.
alpha-D-Glucose 6-phosphate <=> beta-D-Fructose 6-phosphate (R02740, EC 5.3.1.9). Catalysed by glucose-6-phosphate isomerase: AOT13_00055, AOT13_07035.
alpha-D-Glucose 6-phosphate <=> D-Fructose 6-phosphate (R13199, EC 5.3.1.9). Catalysed by glucose-6-phosphate isomerase: AOT13_00055, AOT13_07035.
D-Glucose 1-phosphate <=> D-Glucose 6-phosphate (R08639, EC 5.4.2.2). Catalysed by phosphoglucomutase: AOT13_06360; phosphomannomutase / phosphoglucomutase: AOT13_12380.
D-Glucose 6-phosphate <=> D-Glucose. ATP + D-Glucose <=> ADP + D-Glucose 6-phosphate (R00299, EC 2.7.1.2). Catalysed by glucokinase: AOT13_16700.
D-Gluconic acid <=> 6-Phospho-D-gluconate. ATP + D-Gluconic acid <=> ADP + 6-Phospho-D-gluconate (R01737, EC 2.7.1.12). Catalysed by gluconokinase: AOT13_11210.
D-Glucose 6-phosphate <=> D-Fructose 6-phosphate (R00771, EC 5.3.1.9). Catalysed by glucose-6-phosphate isomerase: AOT13_00055, AOT13_07035.
1D-myo-Inositol 3-phosphate <=> myo-Inositol. 1D-myo-Inositol 3-phosphate + H2O <=> myo-Inositol + Orthophosphate (R01187, EC 3.1.3.25). Catalysed by myo-inositol-1(or 4)-monophosphatase: AOT13_08345.
Starch <=> D-Glucose 1-phosphate. Starch + Orthophosphate <=> Amylose + D-Glucose 1-phosphate (R02111, EC 2.4.1.1). Catalysed by glycogen phosphorylase: AOT13_18705; pullulanase: AOT13_18450.
Starch <=> Maltose + Dextrin. Starch <=> Dextrin + Maltose (R02112, EC 3.2.1.133). Catalysed by cyclomaltodextrinase / maltogenic alpha-amylase / neopullulanase: AOT13_07005.
Maltodextrin <=> Maltose. Maltodextrin + H2O <=> Maltose (R11262, EC 3.2.1.133). Catalysed by cyclomaltodextrinase / maltogenic alpha-amylase / neopullulanase: AOT13_07005.
L-Homoserine <=> O-Succinyl-L-homoserine. Succinyl-CoA + L-Homoserine <=> CoA + O-Succinyl-L-homoserine (R01777, EC 2.3.1.46). Catalysed by homoserine O-succinyltransferase/O-acetyltransferase: AOT13_12000.
O-Succinyl-L-homoserine <=> Succinate + L-Cystathionine. O-Succinyl-L-homoserine + L-Cysteine <=> L-Cystathionine + Succinate (R03260, EC 2.5.1.48). Catalysed by cystathionine gamma-synthase: AOT13_07570.
Succinate <=> Succinyl-CoA. ATP + Succinate + CoA <=> ADP + Orthophosphate + Succinyl-CoA (R00405, EC 6.2.1.5). Catalysed by succinyl-CoA synthetase alpha subunit: AOT13_09020; succinyl-CoA synthetase beta subunit: sucC (AOT13_09015).
Succinate <=> Fumarate. Quinone + Succinate <=> Hydroquinone + Fumarate (R02164, EC 1.3.5.1). Catalysed by succinate dehydrogenase flavoprotein subunit: sdhA (AOT13_17790); succinate dehydrogenase iron-sulfur subunit: sdhB (AOT13_17785); succinate dehydrogenase cytochrome b subunit: AOT13_17795.
Succinate <=> Succinyl-CoA. Succinyl-CoA + Acetate <=> Acetyl-CoA + Succinate (R10343, EC 2.8.3.18). Catalysed by succinyl-CoA:acetate CoA-transferase: AOT13_05775.
L-Threonine <=> 2-Oxobutanoate. L-Threonine <=> 2-Oxobutanoate + Ammonia (R00996, EC 4.3.1.19). Catalysed by threonine dehydratase: AOT13_12145, AOT13_13925, AOT13_18815.
Fe-coproporphyrin III <=> Coproporphyrin III. Fe-coproporphyrin III + 2 H+ <=> Coproporphyrin III + Fe2+ (R11329, EC 4.99.1.9). Catalysed by protoporphyrin/coproporphyrin ferrochelatase: AOT13_06805.
Aminofructose 6-phosphate <=> Iminoerythrose 4-phosphate. Aminofructose 6-phosphate + D-Ribose 5-phosphate <=> Iminoerythrose 4-phosphate + Sedoheptulose 7-phosphate (R06590, EC 2.2.1.1). Catalysed by transketolase: AOT13_09745.
AMP <=> ADP. ATP + AMP <=> 2 ADP (R00127, EC 2.7.4.3). Catalysed by adenylate kinase: AOT13_02295.
IMP <=> 1-(5'-Phosphoribosyl)-5-formamido-4-imidazolecarboxamide. IMP + H2O <=> 1-(5'-Phosphoribosyl)-5-formamido-4-imidazolecarboxamide (R01127, EC 3.5.4.10). Catalysed by phosphoribosylaminoimidazolecarboxamide formyltransferase / IMP cyclohydrolase: purH (AOT13_04750).
IMP <=> Xanthosine 5'-phosphate. IMP + NAD+ + H2O <=> Xanthosine 5'-phosphate + NADH + H+ (R01130, EC 1.1.1.205). Catalysed by IMP dehydrogenase: AOT13_03005.
Xanthosine 5'-phosphate <=> Xanthine. Xanthosine 5'-phosphate + Diphosphate <=> Xanthine + 5-Phospho-alpha-D-ribose 1-diphosphate (R02142, EC 2.4.2.22, 2.4.2.8). Catalysed by hypoxanthine phosphoribosyltransferase: AOT13_02695; xanthine phosphoribosyltransferase: AOT13_14140.
Xanthosine 5'-phosphate <=> Xanthosine. Xanthosine 5'-phosphate + H2O <=> Xanthosine + Orthophosphate (R02719, EC 3.1.3.5). Catalysed by 5'-nucleotidase: AOT13_00310, AOT13_12200.
Xanthosine <=> Xanthine. Xanthosine + Orthophosphate <=> Xanthine + alpha-D-Ribose 1-phosphate (R02297, EC 2.4.2.1). Catalysed by purine-nucleoside phosphorylase: AOT13_16125; purine-nucleoside phosphorylase: AOT13_14010.
L-Asparagine <=> L-Aspartate. L-Asparagine + H2O <=> L-Aspartate + Ammonia (R00485, EC 3.5.1.1). Catalysed by L-asparaginase: AOT13_15745.
Sulfate <=> Adenylyl sulfate. ATP + Sulfate <=> Diphosphate + Adenylyl sulfate (R00529, EC 2.7.7.4). Catalysed by sulfate adenylyltransferase: sat (AOT13_05585).
L-Asparagine <=> L-Aspartate. ATP + L-Aspartate + L-Glutamine + H2O <=> AMP + Diphosphate + L-Asparagine + L-Glutamate (R00578, EC 6.3.5.4). Catalysed by asparagine synthase (glutamine-hydrolysing): AOT13_06990, AOT13_18555.
(S)-Lactate <=> Pyruvate. (S)-Lactate + NAD+ <=> Pyruvate + NADH + H+ (R00703, EC 1.1.1.27). Catalysed by L-lactate dehydrogenase: AOT13_05975.
Ethanol <=> Acetaldehyde. Ethanol + NAD+ <=> Acetaldehyde + NADH + H+ (R00754, EC 1.1.1.1). Catalysed by acetaldehyde dehydrogenase / alcohol dehydrogenase: AOT13_03315; alcohol dehydrogenase, propanol-preferring: AOT13_03690, AOT13_07995.
5-Phosphoribosylamine <=> 5-Phospho-alpha-D-ribose 1-diphosphate. 5-Phosphoribosylamine + Diphosphate + L-Glutamate <=> L-Glutamine + 5-Phospho-alpha-D-ribose 1-diphosphate + H2O (R01072, EC 2.4.2.14). Catalysed by amidophosphoribosyltransferase: AOT13_04735.
L-Leucine <=> 4-Methyl-2-oxopentanoate. L-Leucine + H2O + NAD+ <=> 4-Methyl-2-oxopentanoate + Ammonia + NADH + H+ (R01088, EC 1.4.1.9). Catalysed by leucine dehydrogenase: AOT13_16355.
L-Leucine <=> 4-Methyl-2-oxopentanoate. L-Leucine + 2-Oxoglutarate <=> 4-Methyl-2-oxopentanoate + L-Glutamate (R01090, EC 2.6.1.42). Catalysed by branched-chain amino acid aminotransferase: AOT13_17740.
Butanoyl-CoA <=> Crotonoyl-CoA. Butanoyl-CoA + FAD <=> FADH2 + Crotonoyl-CoA (R01175, EC 1.3.8.1, 1.3.8.7). Catalysed by butyryl-CoA dehydrogenase: AOT13_03600; acyl-CoA dehydrogenase: AOT13_08135, AOT13_09675.
alpha-D-Glucose <=> beta-D-Glucose (R01602, EC 5.1.3.3). Catalysed by aldose 1-epimerase: AOT13_11565.
beta-D-Glucose <=> beta-D-Glucose 6-phosphate. ATP + beta-D-Glucose <=> ADP + beta-D-Glucose 6-phosphate (R01600, EC 2.7.1.2). Catalysed by glucokinase: AOT13_16700.
Apo-[acyl-carrier protein] <=> Acyl-carrier protein. CoA + Apo-[acyl-carrier protein] <=> Adenosine 3',5'-bisphosphate + Acyl-carrier protein (R01625, EC 2.7.8.7). Catalysed by holo-[acyl-carrier protein] synthase: AOT13_04395, AOT13_04855.
alpha-D-Glucose <=> alpha-D-Glucose 6-phosphate. ATP + alpha-D-Glucose <=> ADP + alpha-D-Glucose 6-phosphate (R01786, EC 2.7.1.2). Catalysed by glucokinase: AOT13_16700.
N-Acetylornithine <=> N-Acetyl-L-glutamate 5-semialdehyde. N-Acetylornithine + 2-Oxoglutarate <=> N-Acetyl-L-glutamate 5-semialdehyde + L-Glutamate (R02283, EC 2.6.1.11). Catalysed by acetylornithine/N-succinyldiaminopimelate aminotransferase: AOT13_07270.
(S)-2,3,4,5-Tetrahydropyridine-2-carboxylate <=> L-2-Aminoadipate 6-semialdehyde. (S)-2,3,4,5-Tetrahydropyridine-2-carboxylate + H2O <=> L-2-Aminoadipate 6-semialdehyde (R02317, EC 1.4.1.18). Catalysed by lysine 6-dehydrogenase: AOT13_05410.
N6-Acetyl-LL-2,6-diaminoheptanedioate <=> LL-2,6-Diaminoheptanedioate. N6-Acetyl-LL-2,6-diaminoheptanedioate + H2O <=> Acetate + LL-2,6-Diaminoheptanedioate (R02733, EC 3.5.1.47). Catalysed by N-acetyldiaminopimelate deacetylase: AOT13_08225.
(R,R)-Butane-2,3-diol <=> (R)-Acetoin. (R,R)-Butane-2,3-diol + NAD+ <=> (R)-Acetoin + NADH + H+ (R02946, EC 1.1.1.4). Catalysed by (R,R)-butanediol dehydrogenase / meso-butanediol dehydrogenase / diacetyl reductase: AOT13_03670.
(S)-3-Hydroxybutanoyl-CoA <=> Crotonoyl-CoA. (S)-3-Hydroxybutanoyl-CoA <=> Crotonoyl-CoA + H2O (R03026, EC 4.2.1.150, 4.2.1.17). Catalysed by enoyl-CoA hydratase: AOT13_14935; short-chain-enoyl-CoA hydratase: AOT13_13865, AOT13_14910.
(S)-2-Methylbutanoyl-CoA <=> 2-Methylbut-2-enoyl-CoA. (S)-2-Methylbutanoyl-CoA + Acceptor <=> 2-Methylbut-2-enoyl-CoA + Reduced acceptor (R03172, EC 1.3.8.1, 1.3.8.7). Catalysed by butyryl-CoA dehydrogenase: AOT13_03600; acyl-CoA dehydrogenase: AOT13_08135, AOT13_09675.
Links (S)-2-Methylbutanoyl-CoA and CoA. (S)-2-Methylbutanoyl-CoA + Enzyme N6-(dihydrolipoyl)lysine <=> CoA + [Dihydrolipoyllysine-residue (2-methylpropanoyl)transferase] S-(2-methylbutanoyl)dihydrolipoyllysine (R03174, EC 2.3.1.168). Catalysed by 2-oxoisovalerate dehydrogenase E2 component (dihydrolipoyl transacylase): AOT13_14855, AOT13_16330.
5-Phosphoribosylamine <=> 5'-Phosphoribosylglycinamide. ATP + 5-Phosphoribosylamine + Glycine <=> ADP + Orthophosphate + 5'-Phosphoribosylglycinamide (R04144, EC 6.3.4.13). Catalysed by phosphoribosylamine---glycine ligase: AOT13_04755.
5'-Phosphoribosylglycinamide <=> 5'-Phosphoribosyl-N-formylglycinamide. 10-Formyltetrahydrofolate + 5'-Phosphoribosylglycinamide <=> Tetrahydrofolate + 5'-Phosphoribosyl-N-formylglycinamide (R04325, EC 2.1.2.2). Catalysed by phosphoribosylglycinamide formyltransferase 1: AOT13_04745.
5'-Phosphoribosyl-N-formylglycinamide <=> 2-(Formamido)-N1-(5'-phosphoribosyl)acetamidine. ATP + 5'-Phosphoribosyl-N-formylglycinamide + L-Glutamine + H2O <=> ADP + Orthophosphate + 2-(Formamido)-N1-(5'-phosphoribosyl)acetamidine + L-Glutamate (R04463, EC 6.3.5.3). Catalysed by phosphoribosylformylglycinamidine synthase subunit PurS: AOT13_04720; phosphoribosylformylglycinamidine synthase subunit PurQ / glutaminase: AOT13_04725; phosphoribosylformylglycinamidine synthase subunit PurL: AOT13_04730.
2-(Formamido)-N1-(5'-phosphoribosyl)acetamidine <=> Aminoimidazole ribotide. ATP + 2-(Formamido)-N1-(5'-phosphoribosyl)acetamidine <=> ADP + Orthophosphate + Aminoimidazole ribotide (R04208, EC 6.3.3.1). Catalysed by phosphoribosylformylglycinamidine cyclo-ligase: AOT13_04740.
Aminoimidazole ribotide <=> 5-Carboxyamino-1-(5-phospho-D-ribosyl)imidazole. ATP + Aminoimidazole ribotide + HCO3- <=> ADP + Orthophosphate + 5-Carboxyamino-1-(5-phospho-D-ribosyl)imidazole (R07404, EC 6.3.4.18). Catalysed by 5-(carboxyamino)imidazole ribonucleotide synthase: AOT13_04705.
5-Carboxyamino-1-(5-phospho-D-ribosyl)imidazole <=> 1-(5-Phospho-D-ribosyl)-5-amino-4-imidazolecarboxylate (R07405, EC 5.4.99.18). Catalysed by 5-(carboxyamino)imidazole ribonucleotide mutase: AOT13_04700.
1-(5-Phospho-D-ribosyl)-5-amino-4-imidazolecarboxylate <=> 1-(5'-Phosphoribosyl)-5-amino-4-(N-succinocarboxamide)-imidazole. ATP + 1-(5-Phospho-D-ribosyl)-5-amino-4-imidazolecarboxylate + L-Aspartate <=> ADP + Orthophosphate + 1-(5'-Phosphoribosyl)-5-amino-4-(N-succinocarboxamide)-imidazole (R04591, EC 6.3.2.6). Catalysed by phosphoribosylaminoimidazole-succinocarboxamide synthase: AOT13_04715.
1-(5'-Phosphoribosyl)-5-amino-4-(N-succinocarboxamide)-imidazole <=> 1-(5'-Phosphoribosyl)-5-amino-4-imidazolecarboxamide. 1-(5'-Phosphoribosyl)-5-amino-4-(N-succinocarboxamide)-imidazole <=> Fumarate + 1-(5'-Phosphoribosyl)-5-amino-4-imidazolecarboxamide (R04559, EC 4.3.2.2). Catalysed by adenylosuccinate lyase: AOT13_04710.
1-(5'-Phosphoribosyl)-5-amino-4-imidazolecarboxamide <=> 1-(5'-Phosphoribosyl)-5-formamido-4-imidazolecarboxamide. 10-Formyltetrahydrofolate + 1-(5'-Phosphoribosyl)-5-amino-4-imidazolecarboxamide <=> Tetrahydrofolate + 1-(5'-Phosphoribosyl)-5-formamido-4-imidazolecarboxamide (R04560, EC 2.1.2.3). Catalysed by phosphoribosylaminoimidazolecarboxamide formyltransferase / IMP cyclohydrolase: purH.
(2S,3S)-3-Hydroxy-2-methylbutanoyl-CoA <=> 2-Methylbut-2-enoyl-CoA. (2S,3S)-3-Hydroxy-2-methylbutanoyl-CoA <=> 2-Methylbut-2-enoyl-CoA + H2O (R04204, EC 4.2.1.17). Catalysed by enoyl-CoA hydratase: AOT13_14935.
2-Octaprenyl-6-methoxy-1,4-benzoquinone <=> 2-Octaprenyl-3-methyl-6-methoxy-1,4-benzoquinone. 2-Octaprenyl-6-methoxy-1,4-benzoquinone + S-Adenosyl-L-methionine <=> 2-Octaprenyl-3-methyl-6-methoxy-1,4-benzoquinone + S-Adenosyl-L-homocysteine (R04990). Catalysed by demethylmenaquinone methyltransferase / 2-methoxy-6-polyprenyl-1,4-benzoquinol methylase: AOT13_15610.
meso-2,3-Butanediol <=> (S)-Acetoin. meso-2,3-Butanediol + NAD+ <=> (S)-Acetoin + NADH + H+ (R10504, EC 1.1.1.-). Catalysed by (R,R)-butanediol dehydrogenase / meso-butanediol dehydrogenase / diacetyl reductase: AOT13_03670.
UDP-glucose <=> D-Glucose 1-phosphate. UTP + D-Glucose 1-phosphate <=> Diphosphate + UDP-glucose (R00289, EC 2.7.7.9). Catalysed by UTP--glucose-1-phosphate uridylyltransferase: AOT13_03970.
D-Fructose <=> D-Fructose 6-phosphate. ATP + D-Fructose <=> ADP + D-Fructose 6-phosphate (R00760, EC 2.7.1.4). Catalysed by fructokinase: AOT13_01655.
Sucrose <=> D-Fructose. Sucrose + H2O <=> D-Fructose + D-Glucose (R00801, EC 3.2.1.20, 3.2.1.26). Catalysed by alpha-glucosidase: AOT13_06545; beta-fructofuranosidase: AOT13_03415.
(S)-3-Methyl-2-oxopentanoic acid + Enzyme N6-(lipoyl)lysine <=> [Dihydrolipoyllysine-residue (2-methylpropanoyl)transferase] S-(2-methylbutanoyl)dihydrolipoyllysine + CO2 (R04225, EC 1.2.4.4). Catalysed by 2-oxoisovalerate dehydrogenase E1 component subunit alpha: AOT13_14865, AOT13_16340; 2-oxoisovalerate dehydrogenase E1 component subunit beta: AOT13_14860, AOT13_16335.
Enzyme N6-(dihydrolipoyl)lysine + NAD+ <=> Enzyme N6-(lipoyl)lysine + NADH + H+ (R07618, EC 1.8.1.4). Catalysed by dihydrolipoyl dehydrogenase: AOT13_08295, AOT13_14850, AOT13_16345.
Sinigrin-6-phosphate + H2O <=> Allyl isothiocyanate + Sulfate + D-Glucose 6-phosphate (R13792, EC 3.2.1.86). Catalysed by 6-phospho-beta-glucosidase: AOT13_01760, AOT13_11640, AOT13_15105.

## Other genes on the map
AOT13_08915: phosphate acyltransferase [K03621; EC 2.3.1.274]
AOT13_01275: mannosyl-glycoprotein endo-beta-N-acetylglucosamidase [K23989; EC 3.2.1.96]

## Modules complete in this genome
Valine/isoleucine biosynthesis, pyruvate => valine / 2-oxobutanoate => isoleucine (M00019)
Cysteine biosynthesis, serine => cysteine (M00021)
Shikimate pathway, phosphoenolpyruvate + erythrose-4P => chorismate (M00022)
Riboflavin biosynthesis, plants and bacteria, GTP => riboflavin/FMN/FAD (M00125)
Histidine biosynthesis, PRPP => histidine (M00026)
Glyoxylate cycle (M00012)
Menaquinone biosynthesis, chorismate (+ polyprenyl-PP) => menaquinol (M00116)
Pantothenate biosynthesis, valine/L-aspartate => pantothenate (M00119)
Threonine biosynthesis, aspartate => homoserine => threonine (M00018)
Leucine biosynthesis, 2-oxoisovalerate => 2-oxoisocaproate (M00432)
Siroheme biosynthesis, glutamyl-tRNA => siroheme (M00846)
